One subsystem of AGORA2 Stenotrophomonas maltophilia K279a, a genome-scale metabolic model of Stenotrophomonas maltophilia K279a, version 2.01: 23 reactions and 37 genes.

1. aldehyde dehydrogenase (aminoacetaldehyde, nad[c]), EC 1.2.1.3
   Aminoacetaldehyde + H2O + NAD+ <-> Glycine + 2 H+ + NADH  (cytosol)
   Genes: SMLT_RS21900 or WP_012481636.1 or amaB

2. Acetyl-CoA:carbon-dioxide ligase (ADP-forming), EC 6.4.1.2
   Acetyl-CoA + Carboxybiotin-carboxyl-carrier protein -> Holocarboxylase (biotin covalent bound to Lys residue of apoC) + Malonyl-CoA  (cytosol)
   Genes: SMLT_RS16255 and SMLT_RS07145

3. Acyl-CoA hydrolase
   Acyl coenzyme A + H2O <-> R total + CoA + 2 H+  (cytosol)
   Genes: SMLT_RS01180

4. acetoin dehydrogenase, EC 1.1.1.5
   (R)-Acetoin + NAD+ -> Diacetyl + H+ + NADH  (cytosol)
   Genes: SMLT_RS12420

5. (R)-Acetoin racemase
   (R)-Acetoin <-> (S)-Acetoin  (cytosol)
   Genes: WP_005414702.1 or SMLT_RS20555

6. 2-Oxogluterate synthase, EC 1.2.4.2, 1.8.1.4, 2.3.1.61
   CO2 + NADH + Succinyl-CoA -> 2-Oxoglutarate + CoA + NAD+  (cytosol)
   Genes: SMLT_RS15215 or SMLT_RS15225 or SMLT_RS15220

7. alcohol dehydrogenase (glycerol), EC 1.1.1.1
   D-Glyceraldehyde + H+ + NADH <-> Glycerol + NAD+  (cytosol)
   Genes: SMLT_RS18995 or K7574_RS07940 or WP_012481247.1 or WP_012480525.1 or WP_044571190.1 or WP_012480659.1

8. Lactaldehyde Dehydrogenase, EC 1.2.1.22
   H2O + (S)-lactaldehyde + NAD+ -> 2 H+ + L-lactate + NADH  (cytosol)
   Genes: SMLT_RS10250

9. L-Lactate dehydrogenase, irreversible
   2 Ferricytochrome c + L-lactate -> 2 Ferrocytochrome C + 2 H+ + Pyruvate  (cytosol)
   Genes: SMLT_RS13830

10. 2-aceto-2-hydroxybutanoate synthase, EC 2.2.1.6
   2-Oxobutanoate + H+ + Pyruvate -> (S)-2-Aceto-2-hydroxybutanoate + CO2  (cytosol)
   Genes: K7574_RS17195 or K7574_RS09690

11. D-Lactate Dehydrogenase, EC 1.1.1.28
   D-lactate + NAD+ <-> H+ + NADH + Pyruvate  (cytosol)
   Genes: (WP_012480577.1 or SMLT_RS13825 or SMLT_RS03515 or SMLT_RS06490) or (SMLT_RS06490 or SMLT_RS03515 or SMLT_RS13825 or WP_012480577.1)

12. pyruvate oxidase, EC 1.2.2.2
   H2O + Pyruvate + Ubiquinone-8 -> Acetate + CO2 + Ubiquinol-8  (cytosol)
   Genes: SMLT_RS17800

13. acetate kinase, EC 2.7.2.1
   Acetate + ATP <-> Acetyl phosphate + ADP  (cytosol)

14. phosphotransacetylase, EC 2.3.1.8
   Acetyl-CoA + phosphate <-> Acetyl phosphate + CoA  (cytosol)

15. L-Lactate dehydrogenase (ubiquinone), EC 1.1.2.3
   L-lactate + Ubiquinone-8 -> Pyruvate + Ubiquinol-8  (cytosol)
   Genes: SMLT_RS13830

16. L-Lactate dehydrogenase (menaquinone), EC 1.1.2.3
   L-lactate + Menaquinone 8 -> Menaquinol 8 + Pyruvate  (cytosol)
   Genes: SMLT_RS13830

17. Malic Enzyme (NADP), EC 1.1.1.40
   L-malate + NADP+ -> CO2 + NADPH + Pyruvate  (cytosol)
   Genes: SMLT_RS18770

18. Methylglyoxal Synthase, EC 4.2.3.3
   Dihydroxyacetone phosphate -> methylglyoxal + phosphate  (cytosol)
   Genes: SMLT_RS00470 or WP_012478694.1

19. Lactoylglutathione Lyase, EC 4.4.1.5
   Reduced glutathione + methylglyoxal -> (R)-S-lactoylglutathionate(1-)  (cytosol)
   Genes: WP_012481311.1 or SMLT_RS19490

20. Hydroxyacylglutathione Hydrolase, EC 3.1.2.6
   H2O + (R)-S-lactoylglutathionate(1-) -> Reduced glutathione + H+ + D-lactate  (cytosol)
   Genes: WP_012479270.1 or SMLT_RS04810 or SMLT_RS21785

21. D-Lactate dehydrogenase irreversible, EC 1.1.2.4, 1.1.2.5
   2 Ferricytochrome c + D-lactate -> 2 Ferrocytochrome C + 2 H+ + Pyruvate  (cytosol)
   Genes: WP_012480577.1 or SMLT_RS13825 or SMLT_RS06490 or SMLT_RS03515

22. D-lactate dehydrogenase, EC 1.1.2.4
   D-lactate + Ubiquinone-8 -> Pyruvate + Ubiquinol-8  (cytosol)
   Genes: WP_012480577.1 or SMLT_RS13825 or SMLT_RS03515 or SMLT_RS06490

23. phosphoenolpyruvate carboxylase, EC 4.1.1.31
   CO2 + H2O + Phosphoenolpyruvate -> H+ + Oxaloacetate + phosphate  (cytosol)
   Genes: SMLT_RS03700 or WP_012479170.1

Genes: SMLT_RS21900, WP_012481636.1, amaB, SMLT_RS16255, SMLT_RS07145, K7574_RS17195, K7574_RS09690, SMLT_RS01180, SMLT_RS12420, WP_005414702.1, SMLT_RS20555, SMLT_RS15215, SMLT_RS15225, SMLT_RS15220, SMLT_RS18995, K7574_RS07940, WP_012481247.1, WP_012480525.1, WP_044571190.1, WP_012480659.1, WP_012480577.1, SMLT_RS13825, SMLT_RS06490, SMLT_RS03515, WP_012479270.1, SMLT_RS04810, SMLT_RS21785, SMLT_RS10250, WP_012481311.1, SMLT_RS19490, SMLT_RS13830, SMLT_RS18770, SMLT_RS00470, WP_012478694.1, SMLT_RS17800, SMLT_RS03700, WP_012479170.1

Subsystem: Pyruvate metabolism